Selenocompound metabolism in an organism or community that the file does not name
Subsystem of Model Exported from COBRA Toolbox (LucianaMartins26/DielModels), a genome-scale metabolic model of an organism or community that the file does not name. It holds 12 reactions and 19 genes.
The model file names no subsystems; reactions are grouped by the subsystem or pathway that their identifiers have in BiGG, VMH, KEGG or MetaCyc, so a group may be only a fragment of its pathway.

1. Hydrogen selenide:NADP+ oxidoreductase (R03596)
   3 H2O + 3 NADP+ + Selenide <-> 5 H+ + 3 NADPH + Selenite  (cytosol)
   Genes: 102598915 and 102599463 and 102601160 and 102585390

2. ATP:sulfate adenylyltransferase (R04929)
   ATP + Selenate -> Diphosphate + Adenylylselenate  (cytosol)
   Genes: 102593763 and 102593050 and 102593381

3. O-Phosphorylhomoserine succinate-lyase (adding cysteine) (R04944)
   L_Selenocysteine + O_Phosphorylhomoserine -> Orthophosphate + L_Selenocystathionine  (cytosol)
   Genes: 102577457 and 102577796 and 102601571

4. Selenocystathionine L-homocysteine-lyase (deaminating) (R04941)
   H2O + L_Selenocystathionine -> NH3 + Pyruvate + Selenohomocysteine  (cytosol)
   Genes: 102577774

5. 5-methyltetrahydropteroyltri-L-glutamate:L-selenohomocysteine Se-methyltransferase (R09365)
   5_Methyltetrahydropteroyltri_L_glutamate + Selenohomocysteine -> L_Selenomethionine + Tetrahydropteroyltri_L_glutamate  (cytosol)
   Genes: 102588440 and 102577638

6. S-Adenosyl-L-methionine:L-methionine S-methyltransferase (R04772)
   S_Adenosyl_L_methionine + L_Selenomethionine <-> S_Adenosyl_L_homocysteine + Se_Methylselenomethionine  (cytosol)
   Genes: 102601157

7. Selenomethionine methanethiol-lyase (deaminating) (R04770)
   H2O + L_Selenomethionine <-> NH3 + 2_Oxobutanoate + Methaneselenol  (cytosol)
   Genes: 102589744 and 102601278

8. Selenomethionine:tRNAMet ligase (AMP-forming) (R04773)
   ATP + L_Selenomethionine + tRNA(Met) -> AMP + Diphosphate + Selenomethionyl_tRNA(Met)  (cytosol)
   Genes: 102605729 and 102583584

9. O-Succinyl-L-homoserine succinate-lyase (adding cysteine) (R04946)
   O_Succinyl_L_homoserine + L_Selenocysteine <-> Succinate + L_Selenocystathionine  (cytosol)
   Genes: 102577457 and 102577796 and 102601571

10. methaneselenol:NADP+ oxidoreductase (R09372)
   2 H+ + 2 NADPH + Methylselenic acid -> 2 H2O + 2 NADP+ + Methaneselenol  (cytosol)
   Genes: 102598915 and 102599463 and 102601160 and 102585390

11. L-methionine:methylselenopyruvate aminotransferase (R09373)
   Se_Methyl_L_selenocysteine + 4_Methylthio_2_oxobutanoic acid -> L_Methionine + Methylselenopyruvate  (cytosol)

12. Selenocysteine reductase (R03599)
   Reduced acceptor + L_Selenocysteine -> L_Alanine + an oxidized electron carrier + Hydrogen selenide  (cytosol)
   Genes: 102588991

Genes: 102601157, 102589744, 102601278, 102598915, 102599463, 102601160, 102585390, 102593763, 102593050, 102593381, 102577774, 102588440, 102577638, 102605729, 102583584, 102577457, 102577796, 102601571, 102588991